1622075.0 (lanl/friendlyNets): Nitrogen metabolism
Organism: Olsenella massiliensis
3 reactions.
The model file names no subsystems; reactions are grouped by the subsystem or pathway that their identifiers have in BiGG, VMH, KEGG or MetaCyc, so a group may be only a fragment of its pathway.

reaction | equation | compartment | EC | gene rule | PMID
carbamate hydro-lyase | Carbamate + 2 H+ => CO2 + NH3 | cytosol | 3.5.1.110, 4.2.1.104 | - | -
ammonia:ferricytochrome-c oxidoreductase | 6 Cytochrome c2+ + 8 H+ + Nitrite => 6 Cytochrome c3+ + 2 H2O + NH3 | cytosol | 1.7.2.2 | - | -
nitric-oxide:ferricytochrome-c oxidoreductase | 2 H+ + Nitrite + Cytochrome c2+ => NO + H2O + Cytochrome c3+ | cytosol | 1.7.2.1 | - | -